# Galactose metabolism - Burkholderia thailandensis 2002721723
KEGG pathway btq00052
Organism: Burkholderia thailandensis 2002721723 (Prokaryotes > Bacteria > Betaproteobacteria > Burkholderia)
Genes are placed on KEGG's reference pathway by orthology. The organism may not use every step.
Class: Metabolism > Carbohydrate metabolism

Galactonate degradation, De Ley-Doudoroff pathway, galactonate => glycerate-3P (module M00552, complete in this genome):
(1) D-Galactonate => 2-Dehydro-3-deoxy-D-galactonate. D-Galactonate <=> 2-Dehydro-3-deoxy-D-galactonate + H2O (R03033, EC 4.2.1.6). Catalysed by galactonate dehydratase: dgoD (BTQ_631).
(2) 2-Dehydro-3-deoxy-D-galactonate => 2-Dehydro-3-deoxy-6-phospho-D-galactonate. ATP + 2-Dehydro-3-deoxy-D-galactonate <=> ADP + 2-Dehydro-3-deoxy-6-phospho-D-galactonate (R03387, EC 2.7.1.58). Catalysed by 2-dehydro-3-deoxygalactonokinase: BTQ_2754.
(3) 2-Dehydro-3-deoxy-6-phospho-D-galactonate => D-Glyceraldehyde 3-phosphate. 2-Dehydro-3-deoxy-6-phospho-D-galactonate <=> Pyruvate + D-Glyceraldehyde 3-phosphate (R01064, EC 4.1.2.21). Catalysed by 2-dehydro-3-deoxyphosphogalactonate aldolase: BTQ_2753.
(4) D-Glyceraldehyde 3-phosphate => 3-Phospho-D-glyceroyl phosphate. D-Glyceraldehyde 3-phosphate + Orthophosphate + NAD+ <=> 3-Phospho-D-glyceroyl phosphate + NADH + H+ (R01061, EC 1.2.1.12). Catalysed by glyceraldehyde 3-phosphate dehydrogenase (phosphorylating): gap (BTQ_2735).
(5) 3-Phospho-D-glyceroyl phosphate => 3-Phospho-D-glycerate. ATP + 3-Phospho-D-glycerate <=> ADP + 3-Phospho-D-glyceroyl phosphate (R01512, EC 2.7.2.3). Catalysed by phosphoglycerate kinase: BTQ_681.

Galactose degradation, Leloir pathway, galactose => alpha-D-glucose-1P (module M00632, partly present):
(1) D-Galactose <=> alpha-D-Galactose (R10619, EC 5.1.3.3). Catalysed by aldose 1-epimerase: BTQ_1581, BTQ_2747.
(2) alpha-D-Galactose => alpha-D-Galactose 1-phosphate. Reaction R01092. No gene is listed for this step.
(3) alpha-D-Galactose 1-phosphate + UDP-glucose <=> UDP-alpha-D-galactose + D-Glucose 1-phosphate. Reaction R00955. No gene is listed for this step.
(4) UDP-alpha-D-galactose <=> UDP-glucose. UDP-glucose <=> UDP-alpha-D-galactose (R00291, EC 5.1.3.2). Catalysed by UDP-glucose 4-epimerase: galE (BTQ_2437).

Further reactions:
- D-Tagatose 6-phosphate <=> D-Tagatose 1,6-bisphosphate. D-Tagatose 6-phosphate + ATP <=> D-Tagatose 1,6-bisphosphate + ADP (R03236, EC 2.7.1.11). Catalysed by 6-phosphofructokinase 2: BTQ_3708.
- D-Tagatose 1,6-bisphosphate <=> Glycerone phosphate + D-Glyceraldehyde 3-phosphate (R01069, EC 4.1.2.40). Catalysed by D-tagatose-1,6-bisphosphate aldolase subunit GatZ/KbaZ: BTQ_712.
- D-Tagatose 6-phosphate <=> D-Tagatose 1,6-bisphosphate. CTP + D-Tagatose 6-phosphate <=> CDP + D-Tagatose 1,6-bisphosphate (R03237, EC 2.7.1.11). Catalysed by 6-phosphofructokinase 2: BTQ_3708.
- D-Tagatose 6-phosphate <=> D-Tagatose 1,6-bisphosphate. UTP + D-Tagatose 6-phosphate <=> UDP + D-Tagatose 1,6-bisphosphate (R03238, EC 2.7.1.11). Catalysed by 6-phosphofructokinase 2: BTQ_3708.
- D-Tagatose 6-phosphate <=> D-Tagatose 1,6-bisphosphate. ITP + D-Tagatose 6-phosphate <=> IDP + D-Tagatose 1,6-bisphosphate (R03239, EC 2.7.1.11). Catalysed by 6-phosphofructokinase 2: BTQ_3708.
- alpha-D-Glucose <=> alpha-D-Glucose 6-phosphate. ATP + alpha-D-Glucose <=> ADP + alpha-D-Glucose 6-phosphate (R01786, EC 2.7.1.2). Catalysed by glucokinase: glk (BTQ_2372).
- D-Glucose 1-phosphate <=> UDP-glucose. UTP + D-Glucose 1-phosphate <=> Diphosphate + UDP-glucose (R00289, EC 2.7.7.9). Catalysed by UTP--glucose-1-phosphate uridylyltransferase: galU (BTQ_1390), galU (BTQ_2571), galU (BTQ_3989).
- D-Glucose 1-phosphate <=> alpha-D-Glucose 6-phosphate (R00959, EC 5.4.2.2). Catalysed by phosphomannomutase / phosphoglucomutase: BTQ_2433.

Modules complete in this genome:
- Galactonate degradation, De Ley-Doudoroff pathway, galactonate => glycerate-3P (M00552)
